Exchange and demand reactions in Catenibacterium mitsuokai (metagenomic species pangenome msp_0458)
Subsystem of Gut microbiome atlas model msp_0458, a genome-scale metabolic model of Catenibacterium mitsuokai (metagenomic species pangenome msp_0458). It holds 140 reactions.

Boundary reactions, boundary, both ways: Cl-; Cu2+; Mg; Ca2+; H2O; H2; Fe2+; fe3; L-Alanine; L-Arginine; L-Asparagine; L-Aspartate; L-Cysteine; L-Glutamate; L-Glutamine; L-Histidine; L-Isoleucine; L-Leucine; L-Lysine; L-Methionine; L-Phenylalanine; L-Threonine; L-Tryptophan; L-Tyrosine; L-Valine; Glycine; L-Proline; Mn2+; Co2+; Folate; H+; Zn2+; L-Serine.
Boundary reactions, boundary, closed by default: Sulfate; NH3; Nitrite; O2; H2S; Amylotriose; BIOT; Cytidine; Cytosine; D-Alanine; Deoxyguanosine; Deoxyinosine; Deoxyuridine; D-Ribose; GLUM; Glycerol; GSH; Guanine; Homocysteine; L-Inositol; Ornithine; PPi; XAN; (R)-3-Hydroxybutanoate; 5'-Deoxyadenosine; Citrate; Cys-Gly; Glycolaldehyde; Maltohexaose; Methanol; N-Acetyl-D-glucosamine; PM; Putrescine; Salicin; Sorbitol; Spermidine; Taurine; Thiamin; TRHL; Ursin; Oxidized glutathione; Adenine; Nicotinamide; 4-Hydroxybenzoate; D-Glutamate; Siroheme; Menaquinone 7; 2-Demethylmenaquinone 8; Menaquinone 8; Ubiquinone-8; ABEE; Neu5Ac; indol; Nicotinamide ribonucleotide; 1,2-Diacyl-sn-glycerol dioctadecanoyl; Oxalate; L-Fucose; Arabinan; Linolenate; Amylose; Linoleate; Melitose; H2O2; Sulfite.
Boundary reactions, boundary, leaves the system: Biomass; Butyrate; D-Lactate; Ethanol; Formate; L-Lactate; Propionate; CO2; Acetate; Succinate; (S,S)-2,3-Butanediol; Acetaldehyde; Choline; Acetoacetate; Formaldehyde; Fumarate; Isovaleric acid.
Boundary reactions, boundary, enters the system: Phosphate; D-Glucose; Adenosine; AMP; Deoxyadenosine; Deoxycytidine; Heme; HYXN; Inosine; LACT; L-Arabinose; Maltose; Niacin; Pyridoxal; Riboflavin; Sucrose; Thymidine; Thyminose; Uracil; Uridine; PAN; D-Fructose; D-Mannose; beta D-Galactose; Starch; Melibiose.